Amino sugar and nucleotide sugar metabolism in Borreliella burgdorferi
Subsystem of 139.96 (emmamglass/PATHGENN), a genome-scale metabolic model of Borreliella burgdorferi. It holds 8 reactions and 8 genes.
The model file names no subsystems; reactions are grouped by the subsystem or pathway that their identifiers have in BiGG, VMH, KEGG or MetaCyc, so a group may be only a fragment of its pathway.
Identifiers like bbu:BB_0559 are KEGG genes, often of other species, which seem to stand in for this genome's matching genes.

1. Protein-N(pai)-phosphohistidine:sugar N(pai)-phosphotransferase, EC 2.7.1.69
   N-Acetylmuramate + Protein N-pros-phosphohistidine <=> 2-acetamido-3-O-[(1R)-1-carboxylatoethyl]-2-deoxy-6-O-phosphonato-beta-D-glucopyranose + Protein histidine  (cytosol)
   Genes: bbu:BB_0559

2. chitobiose N-acetylglucosaminohydrolase, EC 3.2.1.52
   Chitobiose + H2O <=> 2 N-Acetyl-beta-D-glucosamine  (cytosol)
   Genes: bbn:BbuN40_0002 or bbz:BbuZS7_0638

3. Phosphoenolpyruvate:Udp-N-Acetyl-D-Glucosamine 1-Carboxyvinyl-Transferase, EC 2.5.1.7
   UDP-N-acetylglucosamine + Phosphoenolpyruvate => UDP-N-acetylglucosamine enolpyruvate + Phosphate  (cytosol)
   Genes: bbu:BB_0472

4. UDP-N-acetylmuramate:NADP+ oxidoreductase, EC 1.1.1.158, 1.3.1.98
   UDP-MurNAc + NADP <=> NADPH + H+ + UDP-N-acetylglucosamine enolpyruvate  (cytosol)
   Genes: bbz:BbuZS7_0612

5. UDP-N-acetylmuramate:NADP+ oxidoreductase, EC 1.1.1.158, 1.3.1.98
   UDP-MurNAc + NAD <=> NADH + H+ + UDP-N-acetylglucosamine enolpyruvate  (cytosol)
   Genes: bbz:BbuZS7_0612

6. N-Acetyl-D-glucosamine-6-phosphate amidohydrolase, EC 3.5.1.25
   N-Acetyl-D-glucosamine 6-phosphate + H2O <=> Acetate + D-Glucosamine phosphate  (cytosol)
   Genes: bbn:BbuN40_0151

7. D-Glucosamine-6-Phosphate Aminohydrolase (Ketol Isomerizing), EC 3.5.99.6
   D-Glucosamine phosphate + H2O <=> 6-O-phosphonato-beta-D-fructofuranose + NH3  (cytosol)
   Genes: bbn:BbuN40_0152

8. N-Acetyl-D-glucosamine 6-phosphate 2-epimerase, EC 5.1.3.9
   N-Acetyl-D-glucosamine 6-phosphate <=> N-Acetylmannosamine 6-phosphate  (cytosol)
   Genes: bbu:BB_0644

Genes: bbn:BbuN40_0152, bbu:BB_0559, bbn:BbuN40_0002, bbz:BbuZS7_0638, bbu:BB_0472, bbz:BbuZS7_0612, bbn:BbuN40_0151, bbu:BB_0644